A KEGG organism pathway
Organism: Listeria monocytogenes 6179 (serotype 1/2a) (Prokaryotes > Bacteria > Bacilli > Listeria)
Projected from a reference pathway through KEGG orthologs, so not all of it need apply to this organism.

Reactions
- 1,2-Diacyl-sn-glycerol => Phosphatidate. ATP + 1,2-Diacyl-sn-glycerol <=> ADP + Phosphatidate (R02240, EC 2.7.1.107). Catalysed by diacylglycerol kinase (ATP): LM6179_02513.
- Phosphatidylcholine => Choline phosphate + 1,2-Diacyl-sn-glycerol. Phosphatidylcholine + H2O <=> 1,2-Diacyl-sn-glycerol + Choline phosphate (R01312, EC 3.1.4.3). Catalysed by phospholipase C: plcB (LM6179_00495).
- sn-Glycerol 3-phosphate <=> Glycerone phosphate. sn-Glycerol 3-phosphate + NAD+ <=> Glycerone phosphate + NADH + H+ (R00842, EC 1.1.1.94). Catalysed by glycerol-3-phosphate dehydrogenase (NAD(P)+): LM6179_02706.
- 1-Acyl-sn-glycerol 3-phosphate => Phosphatidate. Phosphatidate + CoA <=> 1-Acyl-sn-glycerol 3-phosphate + Acyl-CoA (R02241, EC 2.3.1.51). Catalysed by 1-acyl-sn-glycerol-3-phosphate acyltransferase: LM6179_02399.
- sn-Glycerol 3-phosphate <=> Glycerone phosphate. sn-Glycerol 3-phosphate + NADP+ <=> Glycerone phosphate + NADPH + H+ (R00844, EC 1.1.1.94). Catalysed by glycerol-3-phosphate dehydrogenase (NAD(P)+): LM6179_02706.
- sn-Glycerol 3-phosphate <=> Glycerone phosphate. sn-Glycerol 3-phosphate + FAD <=> Glycerone phosphate + FADH2 (R00848, EC 1.1.5.3). Catalysed by glycerol-3-phosphate dehydrogenase: LM6179_02031.
- sn-Glycerol 3-phosphate => CDP-glycerol. CTP + sn-Glycerol 3-phosphate <=> Diphosphate + CDP-glycerol (R00856, EC 2.7.7.39). Catalysed by glycerol-3-phosphate cytidylyltransferase: tagD (LM6179_01409).
- sn-Glycerol 3-phosphate => 1-Acyl-sn-glycerol 3-phosphate. Acyl phosphate + sn-Glycerol 3-phosphate <=> 1-Acyl-sn-glycerol 3-phosphate + Orthophosphate (R12241, EC 2.3.1.275). Catalysed by acyl phosphate:glycerol-3-phosphate acyltransferase: plsY (LM6179_02022).
- Phosphatidylethanolamine => Ethanolamine phosphate + 1,2-Diacyl-sn-glycerol. Phosphatidylethanolamine + H2O <=> 1,2-Diacyl-sn-glycerol + Ethanolamine phosphate (R02052, EC 3.1.4.3). Catalysed by phospholipase C: plcB.
- Phosphatidylglycerol => 1,2-Diacyl-sn-glycerol + 1,2-Diacyl-sn-glycerol. Phosphatidylglycerol + H2O <=> 1,2-Diacyl-sn-glycerol + sn-Glycerol 3-phosphate (R02027, EC 3.1.4.3). Catalysed by phospholipase C: plcB.

This pathway is Glycerophospholipid metabolism - Listeria monocytogenes 6179 (serotype 1/2a).
KEGG pathway lmoq00564
Class: Metabolism > Lipid metabolism
